Pantothenate and CoA biosynthesis in Parvularcula bermudensis (strain ATCC BAA-594 / HTCC2503 / KCTC 12087)
Subsystem of Path2Models BMID000000141572, a genome-scale metabolic model of Parvularcula bermudensis (strain ATCC BAA-594 / HTCC2503 / KCTC 12087). It holds 20 reactions and 32 genes.
The model assigns no subsystems; reactions are grouped by the KEGG pathway of their KEGG reaction, so a group may be only a fragment of its pathway. Arrows are two-way because the pipeline did not curate directions.

1. pyruvate:pyruvate acetaldehydetransferase (decarboxylating) (MNXR392_i), EC 2.2.1.6, 4.1.3.18
   H(+) + 2 pyruvate <-> CO(2) + 2-acetyllactate  (intracellular)
   Genes: PB2503_06227 or PB2503_06317 or PB2503_06322 or MetaCyc_GI0G_1150_MONOMER or MetaCyc_GI0G_1169_MONOMER or MetaCyc_GI0G_1170_MONOMER
   KEGG R00006, R00226

2. 2,3-Dihydroxy-3-methylbutanoate:NADP+ oxidoreductase (isomerizing) (MNXR3145_i), EC 1.1.1.86
   H(+) + 2-acetyllactate + NADPH <-> NADP(+) + 2,3-dihydroxy-3-methylbutanoate  (intracellular)
   Genes: PB2503_06327 or MetaCyc_GI0G_1171_MONOMER
   KEGG R03051, R04439

3. 2,3-Dihydroxy-3-methylbutanoate hydro-lyase (MNXR1535_i), EC 4.2.1.9
   2,3-dihydroxy-3-methylbutanoate <-> H2O + 3-methyl-2-oxobutanoate  (intracellular)
   Genes: PB2503_06332 or MetaCyc_GI0G_1172_MONOMER
   KEGG R01209, R04441

4. L-Valine:2-oxoglutarate aminotransferase (MNXR32586_i), EC 2.6.1.42, 2.6.1.6
   3-methyl-2-oxobutanoate + L-glutamate <-> L-valine zwitterion + 2-oxoglutarate  (intracellular)
   Genes: PB2503_09664 or PB2503_11444 or MetaCyc_GI0G_1836_MONOMER or MetaCyc_GI0G_2194_MONOMER
   KEGG R01214

5. 5,10-Methylenetetrahydrofolate:3-methyl-2-oxobutanoate hydroxymethyltransferase (MNXR3626_i), EC 2.1.2.11
   (6R)-5,10-methylenetetrahydrofolate + H2O + 3-methyl-2-oxobutanoate <-> (6S)-5,6,7,8-tetrahydrofolate + 2-dehydropantoate  (intracellular)
   Genes: PB2503_08219 or MetaCyc_GI0G_1545_MONOMER or MetaCyc_GI0G_1546_MONOMER
   KEGG R01226

6. (R)-Pantoate:NADP+ 2-oxidoreductase (MNXR1788_i), EC 1.1.1.169
   H(+) + NADPH + 2-dehydropantoate <-> NADP(+) + (R)-pantoate  (intracellular)
   KEGG R02472

7. (R)-Pantoate:beta-alanine ligase (AMP-forming) (MNXR4088_i), EC 6.3.2.1
   H(+) + diphosphate(3-) + AMP + (R)-pantothenate <-> beta-alanine zwitterion + ATP + (R)-pantoate  (intracellular)
   Genes: PB2503_12739 or MetaCyc_GI0G_2454_MONOMER
   KEGG R02473

8. L-aspartate 1-carboxy-lyase (beta-alanine-forming) (MNXR855_i), EC 4.1.1.11, 4.1.1.15
   H(+) + L-aspartate(1-) <-> CO(2) + beta-alanine zwitterion  (intracellular)
   Genes: PB2503_09124 or MetaCyc_GI0G_1727_MONOMER
   KEGG R00489

9. Pantothenate amidohydrolase (MNXR6078_i), EC 3.5.1.22
   H2O + (R)-pantothenate <-> beta-alanine zwitterion + (R)-pantoate  (intracellular)
   Genes: PB2503_12739
   KEGG R02474

10. N-[(R)-4'-Phosphopantothenoyl]-L-cysteine carboxy-lyase (MNXR4382_i), EC 4.1.1.36
   H(+) + N-[(R)-4-phosphonatopantothenoyl]-L-cysteinate <-> CO(2) + D-pantetheine 4'-phosphate  (intracellular)
   Genes: PB2503_04627 or MetaCyc_GI0G_835_MONOMER
   KEGG R03269

11. ATP:pantothenate 4'-phosphotransferase (MNXR5843_i), EC 2.7.1.33, 2.7.1.34
   H(+) + D-pantetheine 4'-phosphate + ADP <-> pantetheine + ATP  (intracellular)
   Genes: PB2503_11789
   KEGG R02971

12. ATP:pantetheine-4'-phosphate adenylyltransferase (MNXR4514_i), EC 2.7.7.3
   H(+) + ATP + D-pantetheine 4'-phosphate <-> diphosphate(3-) + 3'-dephospho-CoA(2-)  (intracellular)
   Genes: PB2503_10239 or MetaCyc_GI0G_1951_MONOMER
   KEGG R03035

13. ATP:dephospho-CoA 3'-phosphotransferase (MNXR1772_i), EC 2.7.1.24
   H(+) + CoA + ADP <-> ATP + 3'-dephospho-CoA(2-)  (intracellular)
   Genes: PB2503_04372 or MetaCyc_GI0G_784_MONOMER
   KEGG R00130

14. Dephospho-CoA nucleotidohydrolase (MNXR1773_i), EC 3.6.1.9
   H2O + 3'-dephospho-CoA(2-) <-> 2 H(+) + AMP + D-pantetheine 4'-phosphate  (intracellular)
   Genes: PB2503_10239
   KEGG R03036

15. [Acyl-carrier-protein] 4'-pantetheine-phosphohydrolase (MNXR35616_i), EC 3.1.4.14
   H2O + holo-[acyl-carrier protein] <-> apo-[acyl-carrier protein] + D-pantetheine 4'-phosphate  (intracellular)
   KEGG R01623

16. CoA:apo-[acyl-carrier-protein] pantetheinephosphotransferase (MNXR35618_i), EC 2.7.8.-, 2.7.8.7
   CoA + apo-[acyl-carrier protein] <-> adenosine 3',5'-bisphosphate + holo-[acyl-carrier protein]  (intracellular)
   Genes: PB2503_08384 or PB2503_10734 or MetaCyc_GI0G_1579_MONOMER
   KEGG R01625

17. (R)-4'-Phosphopantothenate:L-cysteine ligase (MNXR4401_i), EC 6.3.2.5
   H(+) + diphosphate(3-) + AMP + N-[(R)-4-phosphonatopantothenoyl]-L-cysteinate <-> ATP + (R)-4'-phosphopantothenate + L-cysteine zwitterion  (intracellular)
   Genes: PB2503_04627
   KEGG R04230

18. (R)-4'-Phosphopantothenate:L-cysteine ligase (MNXR4400_i), EC 6.3.2.5
   (R)-4'-phosphopantothenate + L-cysteine zwitterion + CTP(3-) <-> H(+) + diphosphate(3-) + CMP + N-[(R)-4-phosphonatopantothenoyl]-L-cysteinate  (intracellular)
   Genes: PB2503_04627 or MetaCyc_GI0G_835_MONOMER
   KEGG R04231

19. ATP:pantothenate 4'-phosphotransferase (MNXR15661_i), EC 2.7.1.33
   H(+) + N-[(R)-4-phosphonatopantothenoyl]-L-cysteinate + ADP <-> ATP + N-[(R)-pantothenoyl]-L-cysteinate  (intracellular)
   Genes: PB2503_11789
   KEGG R04391

20. ATP:pantothenate 4'-phosphotransferase (MNXR4362_i), EC 2.7.1.33
   H(+) + (R)-4'-phosphopantothenate + ADP <-> ATP + (R)-pantothenate  (intracellular)
   Genes: PB2503_11789 or MetaCyc_GI0G_2263_MONOMER
   KEGG R03018